Glycerophospholipid metabolism in an organism or community that the file does not name
Subsystem of Aliivibrio_sp_A21_bc65_testmultiplegenomes (TheMEMOLab/SalmonMicrobialGenomeAtlas_SMGA), a genome-scale metabolic model of an organism or community that the file does not name. It holds 5 reactions and 5 genes.
The model file names no subsystems; reactions are grouped by the subsystem or pathway that their identifiers have in BiGG, VMH, KEGG or MetaCyc, so a group may be only a fragment of its pathway.

reaction | equation | compartment | EC | gene rule | PMID
sn Glycero 3 phosphocholine glycerophosphohydrolase | H2O + Sn-Glycero-3-phosphocholine -> H+ + Glycerol 3-phosphate + Choline | cytosol | 3.1.4.2, 3.1.4.46 | Aliivibrio_sp._A21_bc65__testmultiplegenomes.RAST.CDS.4019 | -
sn Glycerol 3 phosphate NAD plus 2 oxidoreductase | NAD+ + Glycerol 3-phosphate <-> H+ + NADH + Dihydroxyacetone phosphate | cytosol | 1.1.1.8, 1.1.1.94 | Aliivibrio_sp._A21_bc65__testmultiplegenomes.RAST.CDS.2459 | -
sn Glycerol 3 phosphate NADP plus 2 oxidoreductase | NADP+ + Glycerol 3-phosphate <-> H+ + NADPH + Dihydroxyacetone phosphate | cytosol | 1.1.1.94 | Aliivibrio_sp._A21_bc65__testmultiplegenomes.RAST.CDS.2459 | -
sn Glycerol 3 phosphate acceptor 2 oxidoreductase | H+ + FAD + Glycerol 3-phosphate <-> FADH2 + Dihydroxyacetone phosphate | cytosol | 1.1.5.3, 1.1.99.5 | Aliivibrio_sp._A21_bc65__testmultiplegenomes.RAST.CDS.4050 or Aliivibrio_sp._A21_bc65__testmultiplegenomes.RAST.CDS.4049 or Aliivibrio_sp._A21_bc65__testmultiplegenomes.RAST.CDS.4045 | -
sn Glycero 3 phosphoethanolamine glycerophosphohydrolase | H2O + Sn-Glycero-3-phosphoethanolamine -> H+ + Glycerol 3-phosphate + Ethanolamine | cytosol | 3.1.4.2, 3.1.4.46 | Aliivibrio_sp._A21_bc65__testmultiplegenomes.RAST.CDS.4019 | -